Transport, Outer Membrane Porin in Achromobacter xylosoxidans
Subsystem of Achromobacter xylosoxidans GCA_900010105.1 (cristalzucsd/Achromobacter_xylosoxidans), a genome-scale metabolic model of Achromobacter xylosoxidans. It holds 92 reactions and 38 genes.
The model file names no subsystems; reactions are grouped by the subsystem or pathway that their identifiers have in BiGG, VMH, KEGG or MetaCyc, so a group may be only a fragment of its pathway.

reaction | equation | compartment | EC | gene rule | PMID
Acetate transport via diffusion (extracellular to periplasm) | Acetate [extracellular] <=> Acetate [periplasm] | several | - | G_CUR74946__46__1 | -
L-glutamate transport via diffusion (extracellular to periplasm) | L-Glutamate [extracellular] <=> L-Glutamate [periplasm] | several | - | - | -
Glycine transport via diffusion (extracellular to periplasm) | Glycine [extracellular] <=> Glycine [periplasm] | several | - | - | -
Glycerol transport via diffusion (extracellular to periplasm) | Glycerol [extracellular] <=> Glycerol [periplasm] | several | - | - | -
Proton transport via diffusion (extracellular to periplasm) | H+ [extracellular] <=> H+ [periplasm] | several | - | - | -
H2O transport via diffusion (extracellular to periplasm) | H2O [extracellular] <=> H2O [periplasm] | several | - | - | -
D-galactonate transport via diffusion (extracellular to periplasm) | D-Galactonate [extracellular] <=> D-Galactonate [periplasm] | several | - | G_CUR73860__46__1 or G_CUR79471__46__1 or G_CUR81750__46__1 or G_CUR82213__46__1 | -
D-glucosamine transport via diffusion (extracellular to periplasm) | D-Glucosamine [extracellular] <=> D-Glucosamine [periplasm] | several | - | - | -
Gamma-butyrobetaine transport via diffusion (extracellular to periplasm) | Gamma-butyrobetaine [extracellular] <=> Gamma-butyrobetaine [periplasm] | several | - | G_CUR75076__46__1 | -
L-lactate transport via diffusion (extracellular to periplasm) | L-Lactate [extracellular] <=> L-Lactate [periplasm] | several | - | - | -
Hexanoate transport via diffusion (extracellular to periplasm) | Hexanoate (n-C6:0) [extracellular] <=> Hexanoate (n-C6:0) [periplasm] | several | - | - | -
Hypoxanthine transport via diffusion (extracellular to periplasm) | Hypoxanthine [extracellular] <=> Hypoxanthine [periplasm] | several | - | - | -
L-isoleucine transport via diffusion (extracellular to periplasm) | L-Isoleucine [extracellular] <=> L-Isoleucine [periplasm] | several | - | - | -
Potassium transport via diffusion (extracellular to periplasm) | Potassium [extracellular] <=> Potassium [periplasm] | several | - | - | -
D-gluconate transport via diffusion (extracellular to periplasm) | D-Gluconate [extracellular] <=> D-Gluconate [periplasm] | several | - | - | -
L-glutamine transport via diffusion (extracellular to periplasm) | L-Glutamine [extracellular] <=> L-Glutamine [periplasm] | several | - | - | -
Oxygen transport via diffusion (extracellular to periplasm) | O2 [extracellular] <=> O2 [periplasm] | several | - | - | -
L-aspartate transport via diffusion (extracellular to periplasm) | L-Aspartate [extracellular] <=> L-Aspartate [periplasm] | several | - | - | -
L-phenylalanine transport via diffusion (extracellular to periplasm) | L-Phenylalanine [extracellular] <=> L-Phenylalanine [periplasm] | several | - | - | -
Phosphate transport via diffusion (extracellular to periplasm) | Phosphate [extracellular] <=> Phosphate [periplasm] | several | - | - | -
L-lysine transport via diffusion (extracellular to periplasm) | L-Lysine [extracellular] <=> L-Lysine [periplasm] | several | - | - | -
D-fructose transport via diffusion (extracellular to periplasm) | D-Fructose [extracellular] <=> D-Fructose [periplasm] | several | - | - | -
Fumarate transport via diffusion (extracellular to periplasm) | Fumarate [extracellular] <=> Fumarate [periplasm] | several | - | - | -
Iron (II) transport via diffusion (extracellular to periplasm) | Fe2+ [extracellular] <=> Fe2+ [periplasm] | several | - | G_CUR81508__46__1 or G_CUR74610__46__1 | -
Nitrite transport via diffusion (extracellular to periplasm) | Nitrite [extracellular] <=> Nitrite [periplasm] | several | - | G_CUR81285__46__1 or G_CUR81284__46__1 | -
Pantothenate transport via diffusion (extracellular to periplasm) | (R)-Pantothenate [extracellular] <=> (R)-Pantothenate [periplasm] | several | - | - | -
Urea transport via diffusion (extracellular to periplasm) | Urea [extracellular] <=> Urea [periplasm] | several | - | - | -
L-valine transport via diffusion (extracellular to periplasm) | L-Valine [extracellular] <=> L-Valine [periplasm] | several | - | - | -
L-serine transport via diffusion (extracellular to periplasm) | L-Serine [extracellular] <=> L-Serine [periplasm] | several | - | - | -
Nitric oxide transport via diffusion (extracellular to periplasm) | Nitric oxide [extracellular] <=> Nitric oxide [periplasm] | several | - | - | -
Nitrious oxide transport via diffusion (extracellular to periplasm) | Nitrous oxide [extracellular] <=> Nitrous oxide [periplasm] | several | - | - | -
Phenethylamine transport via diffusion (extracellular to periplasm) | Phenethylamine [extracellular] <=> Phenethylamine [periplasm] | several | - | - | -
Sulfite transport via diffusion (extracellular to periplasm) | Sulfite [extracellular] <=> Sulfite [periplasm] | several | - | G_CUR80095__46__1 | -
Sulfate transport via diffusion (extracellular to periplasm) | Sulfate [extracellular] <=> Sulfate [periplasm] | several | - | - | -
Succinate transport via diffusion (extracellular to periplasm) | Succinate [extracellular] <=> Succinate [periplasm] | several | - | - | -
Citrate transport via diffusion (extracellular to periplasm) | Citrate [extracellular] <=> Citrate [periplasm] | several | - | G_CUR75309__46__1 | -
L-methionine transport via diffusion (extracellular to periplasm) | L-Methionine [extracellular] <=> L-Methionine [periplasm] | several | - | - | -
Molybdate transport via diffusion (extracellular to periplasm) | Molybdate [extracellular] <=> Molybdate [periplasm] | several | - | G_CUR79899__46__1 | -
Nickel transport via diffusion (extracellular to periplasm) | Nickel [extracellular] <=> Nickel [periplasm] | several | - | - | -
Nicotinic acid transport via diffusion (extracellular to periplasm) | Nicotinate [extracellular] <=> Nicotinate [periplasm] | several | - | - | -
Ammonia transport via diffusion (extracellular to periplasm) | Ammonium [extracellular] <=> Ammonium [periplasm] | several | - | - | -
Hydrogen peroxide transport via diffusion (external) | Hydrogen peroxide [extracellular] <=> Hydrogen peroxide [periplasm] | several | - | - | -
L-alanine transport via diffusion (extracellular to periplasm) | L-Alanine [extracellular] <=> L-Alanine [periplasm] | several | - | - | -
L-ascorbate transport via diffusion (extracellular to periplasm) | L-Ascorbate [extracellular] <=> L-Ascorbate [periplasm] | several | - | - | -
Butyrate transport via diffusion (extracellular to periplasm) | Butyrate (n-C4:0) [extracellular] <=> Butyrate (n-C4:0) [periplasm] | several | - | - | -
Iron (III) transport via diffusion (extracellular to periplasm) | Iron (Fe3+) [extracellular] <=> Iron (Fe3+) [periplasm] | several | - | - | -
Magnesium (Mg+2) transport via diffusion (extracellular to periplasm) | Magnesium [extracellular] <=> Magnesium [periplasm] | several | - | G_CUR82429__46__1 | -
Zinc (Zn+2) transport via diffusion (extracellular to periplasm) | Zinc [extracellular] <=> Zinc [periplasm] | several | - | - | -
Cadmium (Cd+2) transport via diffusion (extracellular to periplasm) | Cadmium [extracellular] <=> Cadmium [periplasm] | several | - | G_CUR79432__46__1 | -
CO2 transport via diffusion (extracellular to periplasm) | CO2 [extracellular] <=> CO2 [periplasm] | several | - | - | -
Cobalt (Co+2) transport via diffusion (extracellular to periplasm) | Co2+ [extracellular] <=> Co2+ [periplasm] | several | - | - | -
Cytosine transport via diffusion (extracellular to periplasm) | Cytosine [extracellular] <=> Cytosine [periplasm] | several | - | - | -
Xanthosine transport via diffusion (extracellular to periplasm) | Xanthosine [extracellular] <=> Xanthosine [periplasm] | several | - | G_CUR82766__46__1 | -
L-cysteine transport via diffusion (extracellular to periplasm) | L-Cysteine [extracellular] <=> L-Cysteine [periplasm] | several | - | - | -
H2s transport via diffusion (extracellular to periplasm) | Hydrogen sulfide [extracellular] <=> Hydrogen sulfide [periplasm] | several | - | - | -
CMP transport via diffusion (extracellular to periplasm) | CMP [extracellular] <=> CMP [periplasm] | several | - | G_CUR79875__46__1 or G_CUR81261__46__1 or G_CUR80037__46__1 or G_CUR80313__46__1 | -
Copper (Cu+2) transport via diffusion (extracellular to periplasm) | Copper [extracellular] <=> Copper [periplasm] | several | - | - | -
Chloride (Cl-1) transport via diffusion (extracellular to periplasm) | Chloride [extracellular] <=> Chloride [periplasm] | several | - | - | -
Manganese (Mn+2) transport via diffusion (extracellular to periplasm) | Manganese [extracellular] <=> Manganese [periplasm] | several | - | - | -
O-Acetyl-L-serine transport via diffusion (extracellular to periplasm) | O-Acetyl-L-serine [extracellular] <=> O-Acetyl-L-serine [periplasm] | several | - | G_CUR74637__46__1 or G_CUR76857__46__1 | -
Malate transport via diffusion (extracellular to periplasm) | L-Malate [extracellular] <=> L-Malate [periplasm] | several | - | - | -
Thiamine transport via diffusion (extracellular to periplasm) | Thiamin [extracellular] <=> Thiamin [periplasm] | several | - | - | -
L-proline transport via diffusion (extracellular to periplasm) | L-Proline [extracellular] <=> L-Proline [periplasm] | several | - | - | -
L-asparagine transport via diffusion (extracellular to periplasm) | L-Asparagine [extracellular] <=> L-Asparagine [periplasm] | several | - | - | -
Calcium (Ca+2) transport via diffusion (extracellular to periplasm) | Calcium [extracellular] <=> Calcium [periplasm] | several | 3.6.3.8 | - | -
D-Malate transport via diffusion (extracellular to periplasm) | D-Malate [extracellular] <=> D-Malate [periplasm] | several | - | - | -
Methanol transport via diffusion (extracellular to periplasm) | Methanol [extracellular] <=> Methanol [periplasm] | several | - | - | -
Biotin transport via diffusion (extracellular to periplasm) | Biotin [extracellular] <=> Biotin [periplasm] | several | - | G_CUR79158__46__1 | -
Pyridoxal transport via diffusion (extracellular) | Pyridoxal [extracellular] <=> Pyridoxal [periplasm] | several | - | - | -
Nitrate transport via diffusion (extracellular to periplasm) | Nitrate [extracellular] <=> Nitrate [periplasm] | several | - | - | -
Allantoin transport via diffusion (extracellular to periplasm) | Allantoin [extracellular] <=> Allantoin [periplasm] | several | - | - | -
Ornithine transport via diffusion (extracellular to periplasm) | Ornithine [extracellular] <=> Ornithine [periplasm] | several | - | - | -
(S)-Propane-1,2-diol transport via diffusion (extracellular to periplasm) | (S)-Propane-1,2-diol [extracellular] <=> (S)-Propane-1,2-diol [periplasm] | several | - | - | -
Alpha-ketoglutarate transport via diffusion (extracellular to periplasm) | 2-Oxoglutarate [extracellular] <=> 2-Oxoglutarate [periplasm] | several | - | - | -
Propionate transport via diffusion | Propionate (n-C3:0) [extracellular] <=> Propionate (n-C3:0) [periplasm] | several | - | - | -
L-threonine transport via diffusion (extracellular to periplasm) | L-Threonine [extracellular] <=> L-Threonine [periplasm] | several | - | - | -
Acetoacetate transport via diffusion (extracellular to periplasm) | Acetoacetate [extracellular] <=> Acetoacetate [periplasm] | several | - | - | -
Pyruvate transport via diffusion (extracellular to periplasm) | Pyruvate [extracellular] <=> Pyruvate [periplasm] | several | - | - | -
Quinate transport via diffusion (extracellular to periplasm) | Quinate [extracellular] <=> Quinate [periplasm] | several | - | G_CUR77959__46__1 | -
D-methionine transport via diffusion (extracellular to periplasm) | D-Methionine [extracellular] <=> D-Methionine [periplasm] | several | - | G_CUR77589__46__1 or G_CUR76919__46__1 | -
Adenine transport via diffusion (extracellular to periplasm) | Adenine [extracellular] <=> Adenine [periplasm] | several | - | G_CUR79734__46__1 | -
L-galactonate transport via diffusion (extracellular to periplasm) | L-Galactonate [extracellular] <=> L-Galactonate [periplasm] | several | - | G_CUR82741__46__1 | -
Sodium transport via diffusion (extracellular to periplasm) | Sodium [extracellular] <=> Sodium [periplasm] | several | - | G_CUR79856__46__1 | -
Tetracycline transport via diffusion (extracellular to periplasm) | Tetracycline [extracellular] <=> Tetracycline [periplasm] | several | - | G_CUR79628__46__1 | -
Superoxide anion transport via diffusion (extracellular to periplasm) | Superoxide anion [extracellular] <=> Superoxide anion [periplasm] | several | - | G_CUR79814__46__1 | -
D-tartrate transport via diffusion (extracellular to periplasm) | D-tartrate [extracellular] <=> D-tartrate [periplasm] | several | - | G_CUR79771__46__1 | -
Meso-2,6-Diaminoheptanedioate transport via diffusion (extracellular to periplasm) | Meso-2,6-Diaminoheptanedioate [extracellular] <=> Meso-2,6-Diaminoheptanedioate [periplasm] | several | - | G_CUR77329__46__1 | -
Tungstate transport via diffusion (extracellular to periplasm) | Tungstate [extracellular] <=> Tungstate [periplasm] | several | - | G_CUR82683__46__1 | -
L-arabinose transport via diffusion (extracellular to periplasm) | L-Arabinose [extracellular] <=> L-Arabinose [periplasm] | several | - | G_CUR74519__46__1 | -
L-histidine transport via diffusion (extracellular to periplasm) | L-Histidine [extracellular] <=> L-Histidine [periplasm] | several | - | G_CUR76533__46__1 | -
Inositol transport via diffusion (extracellular to periplasm) | Myo-Inositol [extracellular] <=> Myo-Inositol [periplasm] | several | - | G_CUR76543__46__1 | -
Phosphonate transport via diffusion (extracellular to periplasm) | Phosphonate [extracellular] <=> Phosphonate [periplasm] | several | - | G_CUR81824__46__1 | -